Clostridium ljungdahlii DSM 13528 (matthiaskoenig/cy3sbml): Energy Metabolism
Organism: Clostridium ljungdahlii DSM 13528
4 reactions and 20 genes.
The model file names no subsystems; reactions are grouped by the subsystem or pathway that their identifiers have in BiGG, VMH, KEGG or MetaCyc, so a group may be only a fragment of its pathway.

1. R Hydrogenase-menaquinone8 2 - protons
   Menaquinone 8 [cytosol] + 2 H+ [cytosol] + H2 [cytosol] => Menaquinol 8 [cytosol] + 2 H+ [extracellular]
   Genes: CLJU_RS14145 and CLJU_c28650 and CLJU_RS14130 and CLJU_RS14140 and CLJU_RS11360 and CLJU_RS11350 and CLJU_RS11345 and CLJU_RS11355

2. Ferredoxin NADPH linked hydrogenase
   ferredoxin (oxidized form 4:2) + NADP+ + 2 H2 <=> NADPH + 3 H+ + ferredoxin (reduced form 4:2)  (cytosol)
   Genes: (CLJU_RS07210 and CLJU_RS07205 and CLJU_RS07215) or (CLJU_RS03475 and CLJU_RS03465 and CLJU_RS03460 and CLJU_RS03470 and CLJU_RS03480)

3. Ferredoxin NADH linked hydrogenase
   3 H+ + ferredoxin (reduced form 4:2) + NADH => ferredoxin (oxidized form 4:2) + NAD+ + 2 H2  (cytosol)
   Genes: (CLJU_RS03475 and CLJU_RS03465 and CLJU_RS03460 and CLJU_RS03470 and CLJU_RS03480) or (CLJU_RS07210 and CLJU_RS07205 and CLJU_RS07215) Closed in the default model.

4. Official Name Ferredoxin hydrogenase
   2 H+ + ferredoxin (reduced form 4:2) => ferredoxin (oxidized form 4:2) + H2  (cytosol)
   Genes: (CLJU_RS08485 and CLJU_RS08480) or CLJU_RS18325 or CLJU_RS09955 Closed in the default model.